One subsystem of AGORA2 Escherichia coli KTE1, a genome-scale metabolic model of Escherichia coli KTE1, version 2.01: 8 reactions and 9 genes.

reaction | equation | compartment | EC | gene rule | PMID
(S)-3-Hydroxybutanoyl-coa[c] 3-epimerase | (S)-3-hydroxybutanoyl-CoA(4-) ⇌ (R)-3-hydroxybutanoyl-CoA(4-) | cytosol | 5.1.2.3 | (WAS_RS19075 or WAS_RS11245) or (WAS_RS11245 or WAS_RS19075) | -
Acetyl-CoA:acetoacetyl-CoA transferase, reversible | Acetoacetyl-CoA + Acetate ⇌ Acetoacetate + Acetyl-CoA | cytosol | 2.8.3.8 | (WAS_RS22450 or WAS_RS19665) and (WAS_RS22450 or WAS_RS19660) | -
Acetyl-CoA:butyrate-CoA transferase, reversible | Acetate + Butanoyl-CoA ⇌ Acetyl-CoA + Butyrate | cytosol | 2.8.3.8 | (WAS_RS19665 or WAS_RS22450) and (WAS_RS22450 or WAS_RS19660) | -
glutaryl-CoA dehydrogenase | FAD + glutaryl-CoA(5-) + H+ → crotonoyl-CoA(4-) + CO2 + FADH2 | cytosol | 1.3.8.6 | - | -
acyl-CoA dehydrogenase (butanoyl-CoA) | crotonoyl-CoA(4-) + H+ + NADH ⇌ Butanoyl-CoA + NAD+ | cytosol | 1.3.8.1 | WAS_RS06295 | -
malate decarboxylating oxidoreductase (decarboxylating) | D-Malate + NAD+ → CO2 + NADH + Pyruvate | cytosol | 1.1.1.83 | WAS_RS21935 and WAS_RS21935 | -
succinate-semialdehyde dehydrogenase (NAD), reversible | H2O + NAD+ + Succinic semialdehyde ⇌ 2 H+ + NADH + Succinate | cytosol | 1.2.1.16, 1.2.1.24 | WAS_RS23370 | -
succinate-semialdehyde dehydrogenase (NADP), reversible | H2O + NADP+ + Succinic semialdehyde ⇌ 2 H+ + NADPH + Succinate | cytosol | 1.2.1.16 | WAS_RS17640 | -

Subsystem: Butanoate metabolism